Pathway: Metabolic pathways - Bacillus amyloliquefaciens TA208 (part 7 of 7)
KEGG pathway baz01100
Organism: Bacillus amyloliquefaciens TA208 (Prokaryotes > Bacteria > Bacilli > Bacillus)
Genes are placed on KEGG's reference pathway by orthology. The organism may not use every step.

[Further reactions]
* N-Acetyl-D-glucosamine 6-phosphate <=> N-Acetylmuramic acid 6-phosphate. (R)-Lactate + N-Acetyl-D-glucosamine 6-phosphate <=> N-Acetylmuramic acid 6-phosphate + H2O (R08555, EC 4.2.1.126). Catalysed by N-acetylmuramic acid 6-phosphate etherase: murQ (BAMTA208_00880).
* 3-(Methylthio)propanoate <=> 1,2-Dihydroxy-5-(methylthio)pent-1-en-3-one. 1,2-Dihydroxy-5-(methylthio)pent-1-en-3-one + Oxygen <=> 3-(Methylthio)propanoate + Formate + CO (R07363, EC 1.13.11.53). Catalysed by 1,2-dihydroxy-3-keto-5-methylthiopentene dioxygenase: mtnD.
* Phytic acid <=> D-myo-Inositol 1,2,4,5,6-pentakisphosphate. Phytic acid + H2O <=> D-myo-Inositol 1,2,4,5,6-pentakisphosphate + Orthophosphate (R03371, EC 3.1.3.8). Catalysed by 3-phytase: phy (BAMTA208_07190).
* Lactosylceramide <=> Globotriaosylceramide. H2O + Globotriaosylceramide <=> D-Galactose + Lactosylceramide (R05961, EC 3.2.1.22). Catalysed by alpha-galactosidase: melA.
* Pectate <=> 4-(4-Deoxy-alpha-D-gluc-4-enuronosyl)-D-galacturonate. Pectate <=> 4-(4-Deoxy-alpha-D-gluc-4-enuronosyl)-D-galacturonate + Pectate (R02361, EC 4.2.2.2). Catalysed by pectate lyase: pel (BAMTA208_03390).
* CDP-diacylglycerol <=> Phosphatidylglycerophosphate. CDP-diacylglycerol + sn-Glycerol 3-phosphate <=> CMP + Phosphatidylglycerophosphate (R01801, EC 2.7.8.5). Catalysed by CDP-diacylglycerol---glycerol-3-phosphate 3-phosphatidyltransferase: pgsA1 (BAMTA208_08680).
* Phosphatidylglycerophosphate <=> Phosphatidylglycerol. Phosphatidylglycerophosphate + H2O <=> Phosphatidylglycerol + Orthophosphate (R02029, EC 3.1.3.27). Catalysed by phosphatidylglycerophosphatase: yqeG (BAMTA208_13175).
* Cardiolipin <=> Phosphatidylglycerol. 2 Phosphatidylglycerol <=> Cardiolipin + Glycerol (R07390, EC 2.7.8.-). Catalysed by cardiolipin synthase A/B: clsA (BAMTA208_18535), acdA (BAMTA208_18840), ywiE (BAMTA208_18860).
* D-Glucose 6-phosphate <=> D-Glucose. ATP + D-Glucose <=> ADP + D-Glucose 6-phosphate (R00299, EC 2.7.1.2). Catalysed by glucokinase: glcK.
* D-Glucose 6-phosphate <=> D-Fructose 6-phosphate (R00771, EC 5.3.1.9). Catalysed by glucose-6-phosphate isomerase: pgi.
* D-Ornithine <=> 5-Amino-2-oxopentanoic acid. D-Ornithine + 2-Oxo acid <=> 5-Amino-2-oxopentanoic acid + D-Amino acid (R02459, EC 2.6.1.21). Catalysed by D-alanine transaminase: dat.
* Glutathione <=> Cys-Gly. Glutathione + H2O <=> Cys-Gly + L-Glutamate (R00494, EC 3.4.19.13). Catalysed by gamma-glutamyltranspeptidase / glutathione hydrolase: ggt (BAMTA208_07760).
* Cys-Gly <=> Glycine + L-Cysteine. Cys-Gly + H2O <=> L-Cysteine + Glycine (R00899, EC 3.4.11.1). Catalysed by leucyl aminopeptidase: pepA (BAMTA208_15925).
* Glutathione <=> (5-L-Glutamyl)-L-amino acid. Glutathione + L-Amino acid <=> Cys-Gly + (5-L-Glutamyl)-L-amino acid (R01262, EC 2.3.2.2). Catalysed by gamma-glutamyltranspeptidase / glutathione hydrolase: ggt.
* R-S-Glutathione <=> R-S-Cysteinylglycine. R-S-Glutathione + H2O <=> R-S-Cysteinylglycine + L-Glutamate (R03916, EC 2.3.2.2). Catalysed by gamma-glutamyltranspeptidase / glutathione hydrolase: ggt.
* R-S-Cysteinylglycine <=> S-Substituted L-cysteine. R-S-Cysteinylglycine + H2O <=> S-Substituted L-cysteine + Glycine (R04951, EC 3.4.11.1). Catalysed by leucyl aminopeptidase: pepA.
* Glutathione <=> 5-Oxoproline + Cys-Gly. Glutathione <=> Cys-Gly + 5-Oxoproline (R11861, EC 4.3.2.7). Catalysed by glutathione-specific gamma-glutamylcyclotransferase: ykqA (BAMTA208_09900).
* Glutathione disulfide <=> Glutathione. Hydrogen peroxide + 2 Glutathione <=> Glutathione disulfide + 2 H2O (R00274, EC 1.11.1.9). Catalysed by glutathione peroxidase: bsaA (BAMTA208_07050).
* Nitroalkane <=> Nitrite. Ethylnitronate + Oxygen + Reduced FMN <=> Acetaldehyde + Nitrite + FMN + H2O (R00025, EC 1.13.12.16). Catalysed by nitronate monooxygenase: yrpB (BAMTA208_15530).
* (R)-Malate <=> Pyruvate. (R)-Malate + NAD+ <=> Pyruvate + CO2 + NADH + H+ (R00215, EC 1.1.1.83). Catalysed by tartrate dehydrogenase/decarboxylase / D-malate dehydrogenase: ycsA (BAMTA208_02640).
* L-Asparagine <=> L-Aspartate. L-Asparagine + H2O <=> L-Aspartate + Ammonia (R00485, EC 3.5.1.1). Catalysed by L-asparaginase: ansA (BAMTA208_12075).
* L-Asparagine <=> L-Aspartate. ATP + L-Aspartate + L-Glutamine + H2O <=> AMP + Diphosphate + L-Asparagine + L-Glutamate (R00578, EC 6.3.5.4). Catalysed by asparagine synthase (glutamine-hydrolysing): asnO (BAMTA208_05065), asnB (BAMTA208_14960).
* ITP <=> IMP. ITP + H2O <=> IMP + Diphosphate (R00720, EC 3.6.1.66). Catalysed by XTP/dITP diphosphohydrolase: ysnA.
* ITP <=> IDP. ATP + IDP <=> ADP + ITP (R00722, EC 2.7.4.6). Catalysed by nucleoside-diphosphate kinase: ndk.
* Ethanol <=> Acetaldehyde. Ethanol + NADP+ <=> Acetaldehyde + NADPH + H+ (R00746, EC 1.1.1.2). Catalysed by alcohol dehydrogenase (NADP+): adhA (BAMTA208_02480).
* Ethanol <=> Acetaldehyde. Ethanol + NAD+ <=> Acetaldehyde + NADH + H+ (R00754, EC 1.1.1.1). Catalysed by S-(hydroxymethyl)glutathione dehydrogenase / alcohol dehydrogenase: BAMTA208_01520, adhB; alcohol dehydrogenase, propanol-preferring: BAMTA208_08285.
* Maltose 6'-phosphate <=> D-Glucose 6-phosphate. H2O + Maltose 6'-phosphate <=> D-Glucose + D-Glucose 6-phosphate (R00838, EC 3.2.1.122). Catalysed by maltose-6'-phosphate glucosidase: malA.
* D-Sorbitol <=> D-Fructose. D-Sorbitol + NAD+ <=> D-Fructose + NADH + H+ (R00875, EC 1.1.1.14). Catalysed by L-iditol 2-dehydrogenase: gutB3.
* D-Ribose <=> D-Ribose 5-phosphate. ATP + D-Ribose <=> ADP + D-Ribose 5-phosphate (R01051, EC 2.7.1.15). Catalysed by ribokinase: rbsK (BAMTA208_18200).
* ADP-ribose <=> D-Ribose 5-phosphate. ADP-ribose + H2O <=> AMP + D-Ribose 5-phosphate (R01054, EC 3.6.1.13, 3.6.1.-). Catalysed by ADP-ribose diphosphatase: nudF (BAMTA208_12090).
* Butanoylphosphate <=> Butanoyl-CoA. Butanoyl-CoA + Orthophosphate <=> CoA + Butanoylphosphate (R01174, EC 2.3.1.19). Catalysed by phosphate butyryltransferase: ptb (BAMTA208_12350).
* 2-Oxosuccinamate <=> Oxaloacetate. 2-Oxosuccinamate + H2O <=> Oxaloacetate + Ammonia (R00348, EC 3.5.1.3). Catalysed by omega-amidase: mtnU.
* Acyl-[acyl-carrier protein] <=> trans-2,3-Dehydroacyl-[acyl-carrier protein]. Acyl-[acyl-carrier protein] + NADP+ <=> trans-2,3-Dehydroacyl-[acyl-carrier protein] + NADPH + H+ (R01404, EC 1.3.1.10, 1.3.1.104). Catalysed by enoyl-[acyl-carrier protein] reductase I: fabI; enoyl-[acyl-carrier protein] reductase III: fabL.
* 1,4-beta-D-Xylan <=> D-Xylose. D-Xylose + 1,4-beta-D-Xylan <=> 1,4-beta-D-Xylan + H2O (R01433, EC 3.2.1.37). Catalysed by xylan 1,4-beta-xylosidase: xynB (BAMTA208_08350).
* D-Xylose <=> D-Xylulose (R01432, EC 5.3.1.5). Catalysed by xylose isomerase: xylA.
* Cob(I)alamin <=> Cobamide coenzyme. ATP + Cob(I)alamin <=> Triphosphate + Cobamide coenzyme (R01492, EC 2.5.1.17). Catalysed by cob(I)alamin adenosyltransferase: yvqK.
* Deoxycytidine <=> dCMP. dCMP + H2O <=> Deoxycytidine + Orthophosphate (R01664, EC 3.1.3.5). Catalysed by 5'-nucleotidase: yhcR, yunD; 2',3'-cyclic-nucleotide 2'-phosphodiesterase / 3'-nucleotidase / 5'-nucleotidase: yfkN.
* Deoxycytidine <=> dCMP. ATP + Deoxycytidine <=> ADP + dCMP (R01666, EC 2.7.1.74). Catalysed by deoxyadenosine/deoxycytidine kinase: dck.
* Butanoylphosphate <=> Butanoic acid. ATP + Butanoic acid <=> ADP + Butanoylphosphate (R01688, EC 2.7.2.7). Catalysed by butyrate kinase: buk (BAMTA208_12340).
* Butanoic acid <=> Butanoyl-CoA. Butanoyl-CoA + Acetate <=> Butanoic acid + Acetyl-CoA (R01179, EC 2.8.3.8). Catalysed by acetate CoA/acetoacetate CoA-transferase alpha subunit: yodS; acetate CoA/acetoacetate CoA-transferase beta subunit: yodR.
* (R)-S-Lactoylglutathione <=> (R)-Lactate. (R)-S-Lactoylglutathione + H2O <=> Glutathione + (R)-Lactate (R01736, EC 3.1.2.6). Catalysed by hydroxyacylglutathione hydrolase: yqgX (BAMTA208_12740).
* 2-Keto-D-gluconic acid <=> D-Gluconic acid. D-Gluconic acid + NADP+ <=> 2-Keto-D-gluconic acid + NADPH + H+ (R01739, EC 1.1.1.215). Catalysed by glyoxylate/hydroxypyruvate/2-ketogluconate reductase: yvcT.
* O-Acetyl-L-homoserine <=> L-Homoserine. Acetyl-CoA + L-Homoserine <=> CoA + O-Acetyl-L-homoserine (R01776, EC 2.3.1.31). Catalysed by homoserine O-succinyltransferase/O-acetyltransferase: metA.
* O-Acetyl-L-homoserine <=> L-Homocysteine. O-Acetyl-L-homoserine + Thiosulfate + Thioredoxin + H+ <=> L-Homocysteine + Sulfite + Thioredoxin disulfide + Acetate (R02026). Catalysed by cystathionine gamma-synthase: metI.
* Imidazole-4-acetaldehyde <=> Imidazole-4-acetate. Imidazole-4-acetaldehyde + NAD+ + H2O <=> Imidazole-4-acetate + NADH + H+ (R04065, EC 1.2.1.3). Catalysed by aldehyde dehydrogenase (NAD+): dhaS, aldX.
* D-Mannitol 1-phosphate <=> D-Fructose 6-phosphate. D-Mannitol 1-phosphate + NAD+ <=> D-Fructose 6-phosphate + NADH + H+ (R00758, EC 1.1.1.17). Catalysed by mannitol-1-phosphate 5-dehydrogenase: mtlD (BAMTA208_01865).
* (S)-Lactaldehyde <=> Methylglyoxal. (S)-Lactaldehyde + NADP+ <=> Methylglyoxal + NADPH + H+ (R02260, EC 1.1.1.283). Catalysed by methylglyoxal/glyoxal reductase: ytbE (BAMTA208_14265), yvgN (BAMTA208_16930).
* (S)-Lactaldehyde <=> Methylglyoxal. (S)-Lactaldehyde + NAD+ <=> Methylglyoxal + NADH + H+ (R10715, EC 1.1.1.6). Catalysed by glycerol dehydrogenase: gldA.
* Nicotinamide-beta-riboside <=> Nicotinamide. Nicotinamide-beta-riboside + Orthophosphate <=> Nicotinamide + alpha-D-Ribose 1-phosphate (R02294, EC 2.4.2.1). Catalysed by purine-nucleoside phosphorylase: pupG; purine-nucleoside phosphorylase: deoD.
* Nicotinamide-beta-riboside <=> Nicotinamide D-ribonucleotide. Nicotinamide D-ribonucleotide + H2O <=> Nicotinamide-beta-riboside + Orthophosphate (R02323, EC 3.1.3.5). Catalysed by 5'-nucleotidase: yhcR, yunD; 2',3'-cyclic-nucleotide 2'-phosphodiesterase / 3'-nucleotidase / 5'-nucleotidase: yfkN.
* Nicotinamide D-ribonucleotide <=> NAD+. ATP + Nicotinamide D-ribonucleotide <=> Diphosphate + NAD+ (R00137, EC 2.7.7.18). Catalysed by nicotinate-nucleotide adenylyltransferase: nadD.
* Deoxycytidine <=> Deoxyuridine. Deoxycytidine + H2O <=> Deoxyuridine + Ammonia (R02485, EC 3.5.4.5). Catalysed by cytidine deaminase: cdd.
* Deoxyuridine <=> dUMP. ATP + Deoxyuridine <=> ADP + dUMP (R02099, EC 2.7.1.21). Catalysed by thymidine kinase: tdk.
* Deoxyuridine <=> dUMP. dUMP + H2O <=> Deoxyuridine + Orthophosphate (R02102, EC 3.1.3.5). Catalysed by 5'-nucleotidase: yhcR, yunD; 2',3'-cyclic-nucleotide 2'-phosphodiesterase / 3'-nucleotidase / 5'-nucleotidase: yfkN.
* Deoxyuridine <=> Uracil. Deoxyuridine + Orthophosphate <=> Uracil + 2-Deoxy-D-ribose 1-phosphate (R02484, EC 2.4.2.2, 2.4.2.1). Catalysed by pyrimidine-nucleoside phosphorylase: pdp; purine-nucleoside phosphorylase: pupG; purine-nucleoside phosphorylase: deoD.
* (R)-S-Lactoylglutathione <=> Methylglyoxal. (R)-S-Lactoylglutathione <=> Glutathione + Methylglyoxal (R02530, EC 4.4.1.5). Catalysed by lactoylglutathione lyase: yetH (BAMTA208_03240), BAMTA208_07280, ywbC (BAMTA208_19440), yyaH (BAMTA208_20560).
* Mannitol <=> D-Mannitol 1-phosphate. Protein N(pi)-phospho-L-histidine + Mannitol <=> Protein histidine + D-Mannitol 1-phosphate (R02704, EC 2.7.1.197). Catalysed by mannitol PTS system EIIA component: mtlA2 (BAMTA208_01860); mannitol PTS system EIICBA or EIICB component: mtlA1 (BAMTA208_01855).
* beta-D-Fructose 6-phosphate <=> alpha-D-Glucose 6-phosphate. alpha-D-Glucose 6-phosphate <=> beta-D-Fructose 6-phosphate (R02740, EC 5.3.1.9). Catalysed by glucose-6-phosphate isomerase: pgi.
* 2-Deoxy-D-ribose 1-phosphate <=> 2-Deoxy-D-ribose 5-phosphate (R02749, EC 5.4.2.7). Catalysed by phosphopentomutase: drm.
* 2-Deoxy-D-ribose 5-phosphate <=> D-Glyceraldehyde 3-phosphate. 2-Deoxy-D-ribose 5-phosphate <=> D-Glyceraldehyde 3-phosphate + Acetaldehyde (R01066, EC 4.1.2.4). Catalysed by deoxyribose-phosphate aldolase: dra (BAMTA208_19915).
* 2-Deoxy-D-ribose 5-phosphate <=> Deoxyribose. 2-Deoxy-D-ribose 5-phosphate + ADP <=> Deoxyribose + ATP (R02750, EC 2.7.1.15). Catalysed by ribokinase: rbsK.
* 3-Oxoacyl-[acyl-carrier protein] <=> (3R)-3-Hydroxyacyl-[acyl-carrier protein]. (3R)-3-Hydroxyacyl-[acyl-carrier protein] + NADP+ <=> 3-Oxoacyl-[acyl-carrier protein] + NADPH + H+ (R02767, EC 1.1.1.100). Catalysed by 3-oxoacyl-[acyl-carrier protein] reductase: ymfI, fabG, ytkK, yvaG.
* (3R)-3-Hydroxyacyl-[acyl-carrier protein] <=> trans-2,3-Dehydroacyl-[acyl-carrier protein]. (3R)-3-Hydroxyacyl-[acyl-carrier protein] <=> trans-2,3-Dehydroacyl-[acyl-carrier protein] + H2O (R10208, EC 4.2.1.59). Catalysed by 3-hydroxyacyl-[acyl-carrier-protein] dehydratase: fabZ.
* UDP-N-acetylmuramoyl-L-alanine <=> UDP-N-acetylmuramoyl-L-alanyl-D-glutamate. ATP + UDP-N-acetylmuramoyl-L-alanine + D-Glutamate <=> ADP + Orthophosphate + UDP-N-acetylmuramoyl-L-alanyl-D-glutamate (R02783, EC 6.3.2.9). Catalysed by UDP-N-acetylmuramoylalanine--D-glutamate ligase: murD (BAMTA208_09550).
* UDP-N-acetylmuramoyl-L-alanyl-gamma-D-glutamyl-L-lysine <=> UDPMurNAc(oyl-L-Ala-D-gamma-Glu-L-Lys-D-Ala-D-Ala). ATP + UDP-N-acetylmuramoyl-L-alanyl-gamma-D-glutamyl-L-lysine + D-Alanyl-D-alanine <=> ADP + Orthophosphate + UDPMurNAc(oyl-L-Ala-D-gamma-Glu-L-Lys-D-Ala-D-Ala) (R04573, EC 6.3.2.10). Catalysed by UDP-N-acetylmuramoyl-tripeptide--D-alanyl-D-alanine ligase: murF.
* UDPMurNAc(oyl-L-Ala-D-gamma-Glu-L-Lys-D-Ala-D-Ala) <=> MurAc(oyl-L-Ala-D-gamma-Glu-L-Lys-D-Ala-D-Ala)-diphospho-undecaprenol. UDPMurNAc(oyl-L-Ala-D-gamma-Glu-L-Lys-D-Ala-D-Ala) + di-trans,poly-cis-Undecaprenyl phosphate <=> UMP + MurAc(oyl-L-Ala-D-gamma-Glu-L-Lys-D-Ala-D-Ala)-diphospho-undecaprenol (R05629, EC 2.7.8.13). Catalysed by phospho-N-acetylmuramoyl-pentapeptide-transferase: mraY.
* MurAc(oyl-L-Ala-D-gamma-Glu-L-Lys-D-Ala-D-Ala)-diphospho-undecaprenol <=> Undecaprenyl-diphospho-N-acetylmuramoyl-(N-acetylglucosamine)-L-alanyl-gamma-D-glutamyl-L-lysyl-D-alanyl-D-alanine. MurAc(oyl-L-Ala-D-gamma-Glu-L-Lys-D-Ala-D-Ala)-diphospho-undecaprenol + UDP-N-acetyl-alpha-D-glucosamine <=> Undecaprenyl-diphospho-N-acetylmuramoyl-(N-acetylglucosamine)-L-alanyl-gamma-D-glutamyl-L-lysyl-D-alanyl-D-alanine + UDP (R05662, EC 2.4.1.227). Catalysed by UDP-N-acetylglucosamine--N-acetylmuramyl-(pentapeptide) pyrophosphoryl-undecaprenol N-acetylglucosamine transferase: murG.
* XTP <=> Xanthosine 5'-phosphate. XTP + H2O <=> Xanthosine 5'-phosphate + Diphosphate (R02720, EC 3.6.1.66). Catalysed by XTP/dITP diphosphohydrolase: ysnA.
* Pantetheine <=> Pantetheine 4'-phosphate. ATP + Pantetheine <=> ADP + Pantetheine 4'-phosphate (R02971, EC 2.7.1.33). Catalysed by type I pantothenate kinase: coaA; type III pantothenate kinase: coaX.
* 3-Mercaptolactate <=> Mercaptopyruvate. 3-Mercaptolactate + NAD+ <=> Mercaptopyruvate + NADH + H+ (R03104, EC 1.1.1.27). Catalysed by L-lactate dehydrogenase: ldh.
* UDP-N-acetylmuramoyl-L-alanine <=> UDP-N-acetylmuramate. ATP + UDP-N-acetylmuramate + L-Alanine <=> ADP + Orthophosphate + UDP-N-acetylmuramoyl-L-alanine (R03193, EC 6.3.2.8). Catalysed by UDP-N-acetylmuramate--alanine ligase: murC (BAMTA208_14655).
* O-Acetyl-L-homoserine <=> L-Cystathionine. O-Acetyl-L-homoserine + L-Cysteine <=> L-Cystathionine + Acetate (R03217, EC 2.5.1.48). Catalysed by cystathionine gamma-synthase: metI.
* 4-Trimethylammoniobutanal <=> 4-Trimethylammoniobutanoate. 4-Trimethylammoniobutanal + NAD+ + H2O <=> 4-Trimethylammoniobutanoate + NADH + H+ (R03283, EC 1.2.1.3). Catalysed by aldehyde dehydrogenase (NAD+): dhaS, aldX.
* 3-Hydroxyphenylacetate <=> 3,4-Dihydroxyphenylacetate. 3-Hydroxyphenylacetate + Oxygen + NADH + H+ <=> 3,4-Dihydroxyphenylacetate + NAD+ + H2O (R03299, EC 1.14.14.9). Catalysed by 4-hydroxyphenylacetate 3-monooxygenase: yoaI.
* 2',3'-Cyclic AMP <=> 3'-AMP. 2',3'-Cyclic AMP + H2O <=> 3'-AMP (R03537, EC 3.1.4.16). Catalysed by 2',3'-cyclic-nucleotide 2'-phosphodiesterase / 3'-nucleotidase / 5'-nucleotidase: yfkN; 2',3'-cyclic-nucleotide 2'-phosphodiesterase: ymdB (BAMTA208_08655).
* 3'-AMP <=> Adenosine. 3'-AMP + H2O <=> Adenosine + Orthophosphate (R01562, EC 3.1.3.6). Catalysed by 2',3'-cyclic-nucleotide 2'-phosphodiesterase / 3'-nucleotidase / 5'-nucleotidase: yfkN.
* 2',3'-Cyclic UMP <=> 3'-UMP. 2',3'-Cyclic UMP + H2O <=> 3'-UMP (R03538, EC 3.1.4.16). Catalysed by 2',3'-cyclic-nucleotide 2'-phosphodiesterase / 3'-nucleotidase / 5'-nucleotidase: yfkN; 2',3'-cyclic-nucleotide 2'-phosphodiesterase: ymdB.
* 3'-UMP <=> Uridine. 3'-UMP + H2O <=> Uridine + Orthophosphate (R01877, EC 3.1.3.6). Catalysed by 2',3'-cyclic-nucleotide 2'-phosphodiesterase / 3'-nucleotidase / 5'-nucleotidase: yfkN.
* Carbamate <=> Carbamoyl phosphate. ATP + Carbamate <=> ADP + Carbamoyl phosphate (R01395, EC 6.3.5.5). Catalysed by carbamoyl-phosphate synthase large subunit: pyrAB, carB; carbamoyl-phosphate synthase small subunit: pyrAA, carA.
* D-Allose 6-phosphate <=> D-Allulose 6-phosphate (R09030, EC 5.3.1.6). Catalysed by ribose 5-phosphate isomerase B: ywlF.
* L-Selenocysteine <=> L-Alanine + Hydrogen selenide. L-Selenocysteine + Reduced acceptor <=> Hydrogen selenide + L-Alanine + Acceptor (R03599, EC 4.4.1.16). Catalysed by cysteine desulfurase / selenocysteine lyase: sufS (BAMTA208_16535).
* Phylloquinone <=> Phylloquinol. Phylloquinone + NADH + H+ <=> Phylloquinol + NAD+ (R03816, EC 1.6.5.2). Catalysed by NAD(P)H dehydrogenase (quinone): BAMTA208_03840; NAD(P)H dehydrogenase (quinone): yhcB.
* Glutaminyl-tRNA <=> L-Glutamyl-tRNA(Gln). Glutaminyl-tRNA + L-Glutamate + Orthophosphate + ADP <=> L-Glutamyl-tRNA(Gln) + L-Glutamine + ATP + H2O (R03905, EC 6.3.5.7). Catalysed by aspartyl-tRNA(Asn)/glutamyl-tRNA(Gln) amidotransferase subunit A: gatA (BAMTA208_03120); aspartyl-tRNA(Asn)/glutamyl-tRNA(Gln) amidotransferase subunit B: gatB (BAMTA208_03125); aspartyl-tRNA(Asn)/glutamyl-tRNA(Gln) amidotransferase subunit C: gatC (BAMTA208_03115).
* L-Glutamyl-tRNA(Gln) <=> L-Glutamate. ATP + L-Glutamate + tRNA(Gln) <=> AMP + Diphosphate + L-Glutamyl-tRNA(Gln) (R03651, EC 6.1.1.24). Catalysed by nondiscriminating glutamyl-tRNA synthetase: gltX.
* 2',3'-Cyclic CMP <=> 3'-CMP. 2',3'-Cyclic CMP + H2O <=> 3'-CMP (R03929, EC 3.1.4.16). Catalysed by 2',3'-cyclic-nucleotide 2'-phosphodiesterase / 3'-nucleotidase / 5'-nucleotidase: yfkN; 2',3'-cyclic-nucleotide 2'-phosphodiesterase: ymdB.
* 3'-CMP <=> Cytidine. 3'-CMP + H2O <=> Cytidine + Orthophosphate (R02370, EC 3.1.3.6). Catalysed by 2',3'-cyclic-nucleotide 2'-phosphodiesterase / 3'-nucleotidase / 5'-nucleotidase: yfkN.
* alpha-D-Galactosyl-(1->4)-beta-D-galactosyl-(1->4)-beta-D-glucosyl-(1<->1)-ceramide <=> Lactosylceramide. alpha-D-Galactosyl-(1->4)-beta-D-galactosyl-(1->4)-beta-D-glucosyl-(1<->1)-ceramide + H2O <=> D-Galactose + Lactosylceramide (R03618, EC 3.2.1.22). Catalysed by alpha-galactosidase: melA.
* 5-Hydroxyindoleacetaldehyde <=> 5-Hydroxyindoleacetate. 5-Hydroxyindoleacetaldehyde + NAD+ + H2O <=> 5-Hydroxyindoleacetate + H+ + NADH (R04903, EC 1.2.1.3). Catalysed by aldehyde dehydrogenase (NAD+): dhaS, aldX.
* L-Selenocysteine <=> L-Selenocystathionine. O-Phosphorylhomoserine + L-Selenocysteine <=> L-Selenocystathionine + Orthophosphate (R04944, EC 2.5.1.48). Catalysed by cystathionine gamma-synthase: metI.
* L-Selenocystathionine <=> Selenohomocysteine. L-Selenocystathionine + H2O <=> Selenohomocysteine + Ammonia + Pyruvate (R04941, EC 4.4.1.13). Catalysed by cysteine-S-conjugate beta-lyase: metC; cysteine-S-conjugate beta-lyase: patB.
* Selenohomocysteine <=> L-Selenomethionine. Selenohomocysteine + 5-Methyltetrahydropteroyltri-L-glutamate <=> L-Selenomethionine + Tetrahydropteroyltri-L-glutamate (R09365, EC 2.1.1.13, 2.1.1.14). Catalysed by 5-methyltetrahydropteroyltriglutamate--homocysteine methyltransferase: metE; methionine synthase / methylenetetrahydrofolate reductase (NADH): yitJ.
* L-Selenomethionine <=> Selenomethionyl-tRNA(Met). ATP + L-Selenomethionine + tRNA(Met) <=> AMP + Diphosphate + Selenomethionyl-tRNA(Met) (R04773, EC 6.1.1.10). Catalysed by methionyl-tRNA synthetase: metS (BAMTA208_00195).
* L-Selenocysteine <=> L-Selenocystathionine. O-Succinyl-L-homoserine + L-Selenocysteine <=> L-Selenocystathionine + Succinate (R04946, EC 2.5.1.48). Catalysed by cystathionine gamma-synthase: metI.
* 2',3'-Cyclic GMP <=> Guanosine 3'-phosphate. 2',3'-Cyclic GMP + H2O <=> Guanosine 3'-phosphate (R05135, EC 3.1.4.16). Catalysed by 2',3'-cyclic-nucleotide 2'-phosphodiesterase / 3'-nucleotidase / 5'-nucleotidase: yfkN; 2',3'-cyclic-nucleotide 2'-phosphodiesterase: ymdB.
* Guanosine 3'-phosphate <=> Guanosine. Guanosine 3'-phosphate + H2O <=> Guanosine + Orthophosphate (R02148, EC 3.1.3.6). Catalysed by 2',3'-cyclic-nucleotide 2'-phosphodiesterase / 3'-nucleotidase / 5'-nucleotidase: yfkN.
* trans-3-Chloroacrylic acid <=> trans-3-Chloroallyl aldehyde. trans-3-Chloroallyl aldehyde + H2O <=> trans-3-Chloroacrylic acid + 2 H+ (R05237, EC 1.2.1.3). Catalysed by aldehyde dehydrogenase (NAD+): dhaS, aldX.
* trans-3-Chloroallyl aldehyde <=> trans-3-Chloro-2-propene-1-ol. trans-3-Chloro-2-propene-1-ol + NAD+ <=> trans-3-Chloroallyl aldehyde + NADH + H+ (R05233, EC 1.1.1.1). Catalysed by S-(hydroxymethyl)glutathione dehydrogenase / alcohol dehydrogenase: BAMTA208_01520, adhB; alcohol dehydrogenase, propanol-preferring: BAMTA208_08285.
* cis-3-Chloroacrylic acid <=> cis-3-Chloroallyl aldehyde. cis-3-Chloroallyl aldehyde + H2O <=> cis-3-Chloroacrylic acid + 2 H+ (R05238, EC 1.2.1.3). Catalysed by aldehyde dehydrogenase (NAD+): dhaS, aldX.
* cis-3-Chloroallyl aldehyde <=> cis-3-Chloro-2-propene-1-ol. cis-3-Chloro-2-propene-1-ol + NAD+ <=> cis-3-Chloroallyl aldehyde + NADH + H+ (R05234, EC 1.1.1.1). Catalysed by S-(hydroxymethyl)glutathione dehydrogenase / alcohol dehydrogenase: BAMTA208_01520, adhB; alcohol dehydrogenase, propanol-preferring: BAMTA208_08285.
* Chloroacetic acid <=> Chloroacetaldehyde. Chloroacetaldehyde + NAD+ + H2O <=> Chloroacetic acid + NADH + H+ (R05286, EC 1.2.1.3). Catalysed by aldehyde dehydrogenase (NAD+): dhaS, aldX.
* Chloroacetic acid <=> Glycolate. Chloroacetic acid + H2O <=> Glycolate + Hydrochloric acid (R05287, EC 3.8.1.2, 3.8.1.3). Catalysed by 2-haloacid dehalogenase: yfnB (BAMTA208_00980); haloacetate dehalogenase: BAMTA208_02635.
* 4-Chlorocatechol <=> 5-Chloro-2-hydroxymuconic semialdehyde. 4-Chlorocatechol + Oxygen <=> 5-Chloro-2-hydroxymuconic semialdehyde (R05406, EC 1.13.11.2). Catalysed by catechol 2,3-dioxygenase: yfiE.
* (R,R)-Tartaric acid <=> 2-Hydroxy-3-oxosuccinate. (R,R)-Tartaric acid + NAD+ <=> 2-Hydroxy-3-oxosuccinate + NADH + H+ (R06180, EC 1.1.1.93). Catalysed by tartrate dehydrogenase/decarboxylase / D-malate dehydrogenase: ycsA.
* (R)-Lipoate <=> Lipoyl-AMP. ATP + (R)-Lipoate <=> Diphosphate + Lipoyl-AMP (R07770, EC 6.3.1.20). Catalysed by lipoate---protein ligase: yhfJ.
* 1D-chiro-Inositol <=> 1-Keto-D-chiro-inositol. 1D-chiro-Inositol + NAD+ <=> 1-Keto-D-chiro-inositol + NADH + H+ (R09951, EC 1.1.1.369). Catalysed by myo-inositol 2-dehydrogenase / D-chiro-inositol 1-dehydrogenase: iolG.
* 1-Keto-D-chiro-inositol <=> 2,4,6/3,5-Pentahydroxycyclohexanone (R09952, EC 5.3.99.11). Catalysed by 2-keto-myo-inositol isomerase: iolI (BAMTA208_19990).
* scyllo-Inositol <=> 2,4,6/3,5-Pentahydroxycyclohexanone. scyllo-Inositol + NAD+ <=> 2,4,6/3,5-Pentahydroxycyclohexanone + NADH + H+ (R09953, EC 1.1.1.370). Catalysed by scyllo-inositol 2-dehydrogenase (NAD+): yisS (BAMTA208_05090).
* scyllo-Inositol <=> 2,4,6/3,5-Pentahydroxycyclohexanone. scyllo-Inositol + NADP+ <=> 2,4,6/3,5-Pentahydroxycyclohexanone + NADPH + H+ (R09954, EC 1.1.1.371, 1.1.1.-). Catalysed by scyllo-inositol 2-dehydrogenase (NADP+): yvaA (BAMTA208_17000); scyllo-inositol 2-dehydrogenase (NADP+): yulF (BAMTA208_15490).
* Propane-1,2-diol <=> Hydroxyacetone. Propane-1,2-diol + NAD+ <=> Hydroxyacetone + NADH + H+ (R10717, EC 1.1.1.6). Catalysed by glycerol dehydrogenase: gldA.
* (S)-2-Aminobutanoate <=> 2-Oxobutanoate. (S)-2-Aminobutanoate + 2-Oxoglutarate <=> 2-Oxobutanoate + L-Glutamate (R10991, EC 2.6.1.42). Catalysed by branched-chain amino acid aminotransferase: ybgE, ilvK.
* (R)-Lipoate <=> Enzyme N6-(lipoyl)lysine. ATP + (R)-Lipoate + [Lipoyl-carrier protein]-L-lysine <=> Protein N6-(lipoyl)lysine + AMP + Diphosphate (R11143, EC 6.3.1.20). Catalysed by lipoate---protein ligase: yhfJ.
* Isomaltose <=> D-Glucose. Isomaltose + H2O <=> alpha-D-Glucose + D-Glucose (R01718, EC 3.2.1.10). Catalysed by oligo-1,6-glucosidase: ycdG.
* Oxamate <=> Oxalate. Oxamate + H2O <=> Oxalate + Ammonia (R11617, EC 3.5.1.126). Catalysed by oxamate amidohydrolase: ywrD (BAMTA208_18285).
* Acyl-[acyl-carrier protein] <=> Acyl phosphate. Acyl-[acyl-carrier protein] + Orthophosphate <=> Acyl phosphate + Acyl-carrier protein (R12240, EC 2.3.1.274). Catalysed by phosphate acyltransferase: plsX (BAMTA208_09200).
* (R)-Lipoate <=> Lipoylprotein. ATP + (R)-Lipoate + Glycine cleavage system H <=> Lipoylprotein + AMP + Diphosphate (R12433, EC 6.3.1.20). Catalysed by lipoate---protein ligase: yhfJ.
* Dihydrolipoate <=> Dihydrolipoyl-AMP. ATP + Dihydrolipoate <=> Dihydrolipoyl-AMP + Diphosphate (R12434). Catalysed by lipoate---protein ligase: yhfJ.
* Acyl-[acyl-carrier protein] + Malonyl-[acyl-carrier protein] <=> 3-Oxoacyl-[acyl-carrier protein] + CO2 + Acyl-carrier protein (R02768, EC 2.3.1.179). Catalysed by 3-oxoacyl-[acyl-carrier-protein] synthase II: BAMTA208_02595, fabF.

[Other genes on the map]
* atpB (BAMTA208_18675): F0F1 ATP synthase subunit A [K02108]
* atpF (BAMTA208_18665): F0F1 ATP synthase subunit B [K02109]
* atpE (BAMTA208_18670): F0F1 ATP synthase subunit C [K02110]
* atpA (BAMTA208_18655): F0F1 ATP synthase subunit alpha [K02111; EC 7.1.2.2, 7.2.2.1]
* atpD (BAMTA208_18645): F0F1 ATP synthase subunit beta [K02112; EC 7.1.2.2, 7.2.2.1]
* atpH (BAMTA208_18660): F0F1 ATP synthase subunit delta [K02113]
* atpC (BAMTA208_18640): F0F1 ATP synthase subunit epsilon [K02114]
* atpG (BAMTA208_18650): F0F1 ATP synthase subunit gamma [K02115]
* ctaD (BAMTA208_09705): cytochrome c oxidase, subunit I [K02274; EC 7.1.1.9]
* ctaC (BAMTA208_09710): cytochrome c oxidase subunit 2 [K02275; EC 7.1.1.9]
* ctaE (BAMTA208_09700): cytochrome c oxidase, subunit III [K02276; EC 7.1.1.9]
* ctaF (BAMTA208_09695): cytochrome c oxidase, subunit IVB [K02277; EC 7.1.1.9]
* nagBA (BAMTA208_17745): N-acetylglucosamine-6-phosphate isomerase [K02564; EC 3.5.99.6]
* ndh (BAMTA208_10995): NADH dehydrogenase (Menaquinone 7 & no proton) [K03885; EC 1.6.5.9]
* yumB (BAMTA208_15950): NAD-disulfide oxidoreductase [K03885; EC 1.6.5.9]
* yutJ (BAMTA208_16305): NADH dehydrogenase [K03885; EC 1.6.5.9]
* qcrA (BAMTA208_05685): menaquinol:cytochrome c oxidoreductase (iron-sulfur subunit) [K03886; EC 7.1.1.8]
* qcrB (BAMTA208_05690): cytochrome b6 [K03887; EC 7.1.1.8]
* qcrC (BAMTA208_05695): menaquinol:cytochrome c oxidoreductase (cytochrome cc subunit) [K03888; EC 7.1.1.8]
* ponA (BAMTA208_05810): peptidoglycan glycosyltransferase (penicillin-binding proteins 1A and 1B) [K05366; EC 2.4.99.28, 3.4.16.4]
* dacA (BAMTA208_00045): D-alanyl-D-alanine carboxypeptidase [K07258; EC 3.4.16.4]
* dacF (BAMTA208_05220): D-alanyl-D-alanine carboxypeptidase [K07258; EC 3.4.16.4]
* dacB (BAMTA208_05365): D-alanyl-D-alanine carboxypeptidase [K07258; EC 3.4.16.4]
* dacC (BAMTA208_07805): D-alanyl-D-alanine carboxypeptidase [K07259; EC 3.4.16.4, 3.4.21.-]
* yodJ (BAMTA208_07320): D-alanyl-D-alanine carboxypeptidase lipoprotein [K07260; EC 3.4.17.14]
* spoVD (BAMTA208_09565): penicillin-binding protein [K08384]
* pbpB (BAMTA208_09570): penicillin-binding protein 2B [K08724]
* pbpF (BAMTA208_04750): penicillin-binding protein 1 [K12555; EC 2.4.99.28, 3.4.16.4]
* pbpD (BAMTA208_15650): penicillin-binding protein 4 [K18770; EC 2.4.99.28, 3.4.16.4]
* pbpG (BAMTA208_18945): penicillin-binding protein 2d [K21464; EC 2.4.99.28, 3.4.16.4]
* pbpA (BAMTA208_12835): transpeptidase (penicillin-binding protein 2A) [K21465]
* pbpH (BAMTA208_10155): penicillin-binding enzyme for formation of rod-shaped peptidoglycan cell wall [K21466]
* ybbE (BAMTA208_00865): putative periplasmic esterase [K21469; EC 3.4.16.4]

[Modules complete in this genome]
* Valine/isoleucine biosynthesis, pyruvate => valine / 2-oxobutanoate => isoleucine (M00019)
* Serine biosynthesis, glycerate-3P => serine (M00020)
* Cysteine biosynthesis, serine => cysteine (M00021)
* Shikimate pathway, phosphoenolpyruvate + erythrose-4P => chorismate (M00022)
* Riboflavin biosynthesis, plants and bacteria, GTP => riboflavin/FMN/FAD (M00125)
* Tetrahydrofolate biosynthesis, GTP => THF (M00126)
* C10-C20 isoprenoid biosynthesis, bacteria (M00364)
* Histidine biosynthesis, PRPP => histidine (M00026)
* Ornithine biosynthesis, glutamate => ornithine (M00028)
* De novo purine biosynthesis, PRPP + glutamine => IMP (M00048)
* Adenine ribonucleotide biosynthesis, IMP => ADP,ATP (M00049)
* Guanine ribonucleotide biosynthesis, IMP => GDP,GTP (M00050)
* Pyrimidine ribonucleotide biosynthesis, UMP => UDP/UTP,CDP/CTP (M00052)
* Deoxyribonucleotide biosynthesis, ADP/GDP/CDP/UDP => dATP/dGTP/dCTP/dUTP (M00053)
* Methionine salvage pathway (M00034)
* beta-Oxidation, acyl-CoA synthesis (M00086)
* Polyamine biosynthesis, arginine => agmatine => putrescine => spermidine (M00133)
* Formaldehyde assimilation, ribulose monophosphate pathway (M00345)
* Histidine degradation, histidine => N-formiminoglutamate => glutamate (M00045)
* Citrate cycle, first carbon oxidation, oxaloacetate => 2-oxoglutarate (M00010)
* Citrate cycle, second carbon oxidation, 2-oxoglutarate => oxaloacetate (M00011)
* Glycolysis, core module involving three-carbon compounds (M00002)
* Gluconeogenesis, oxaloacetate => fructose-6P (M00003)
* Pentose phosphate pathway (Pentose phosphate cycle) (M00004)
* PRPP biosynthesis, ribose-5P => PRPP (M00005)
* Pentose phosphate pathway, oxidative phase, glucose-6P => ribulose-5P (M00006)
* Glycolysis (Embden-Meyerhof pathway), glucose => pyruvate (M00001)
* NAD biosynthesis, aspartate => quinolinate => NAD (M00115)
* Menaquinone biosynthesis, chorismate (+ polyprenyl-PP) => menaquinol (M00116)
* Pantothenate biosynthesis, valine/L-aspartate => pantothenate (M00119)
* Lysine biosynthesis, acetyl-DAP pathway, aspartate => lysine (M00525)
* Pentose phosphate pathway, non-oxidative phase, fructose-6P => ribose-5P (M00007)
* Citrate cycle (TCA cycle, Krebs cycle) (M00009)
* Proline biosynthesis, glutamate => proline (M00015)
* Methionine biosynthesis, aspartate => homoserine => methionine (M00017)
* Threonine biosynthesis, aspartate => homoserine => threonine (M00018)
* Coenzyme A biosynthesis, pantothenate => CoA (M00120)
* Biotin biosynthesis, pimeloyl-ACP/CoA => biotin (M00123)
* C5 isoprenoid biosynthesis, non-mevalonate pathway (M00096)
* Assimilatory sulfate reduction, sulfate => H2S (M00176)
* Cytochrome bc1 complex respiratory unit (M00151)
* Cytochrome c oxidase, prokaryotes (M00155)
* UDP-Glc biosynthesis, Glc => UDP-Glc (M00549)
* Betaine biosynthesis, choline => betaine (M00555)
* Glycine cleavage system (M00621)
* Galactose degradation, Leloir pathway, galactose => alpha-D-glucose-1P (M00632)
* Cytochrome aa3-600 menaquinol oxidase (M00416)
* UDP-Gal biosynthesis, Gal => UDP-Gal (M00554)
* Isoleucine biosynthesis, threonine => 2-oxobutanoate => isoleucine (M00570)
* F-type ATPase, prokaryotes and chloroplasts (M00157)
* Biotin biosynthesis, BioI pathway, long-chain-acyl-ACP => pimeloyl-ACP => biotin (M00573)
* Biotin biosynthesis, BioW pathway, pimelate => pimeloyl-CoA => biotin (M00577)
* Phosphate acetyltransferase-acetate kinase pathway, acetyl-CoA => acetate (M00579)
* Leucine biosynthesis, 2-oxoisovalerate => 2-oxoisocaproate (M00432)
* Fatty acid biosynthesis, initiation (M00082)
* Fatty acid biosynthesis, elongation (M00083)
* Pyruvate oxidation, pyruvate => acetyl-CoA (M00307)
* Cysteine biosynthesis, methionine => cysteine (M00609)
* Phosphatidylethanolamine (PE) biosynthesis, PA => PS => PE (M00093)
* Arginine biosynthesis, ornithine => arginine (M00844)
* Siroheme biosynthesis, glutamyl-tRNA => siroheme (M00846)
* dTDP-L-Rha biosynthesis, Glc-1P => dTDP-L-Rha (M00793)
* Bacilysin biosynthesis, prephenate => bacilysin (M00787)
* Lipoic acid biosynthesis, animals and bacteria, octanoyl-ACP => dihydrolipoyl-H => dihydrolipoyl-E2 (M00883)
* Molybdenum cofactor biosynthesis, GTP => molybdenum cofactor (M00880)
* Pyrimidine deoxyribonucleotide biosynthesis, UDP => dTTP (M00938)
* Proline degradation, proline => glutamate (M00970)
* Proline metabolism (M00972)
* Heme biosynthesis, bacteria, glutamyl-tRNA => coproporphyrin III => heme (M00926)
* UDP-GlcNAc biosynthesis, prokaryotes, Fru-6P => UDP-GlcNAc (M00909)
* Pyridoxal phosphate biosynthesis, R5P + glyceraldehyde-3P + glutamine => pyridoxal-P (M00916)
* Thiamine salvage pathway, HMP/HET => TMP (M00899)
* Thiamine biosynthesis, prokaryotes, AIR (+ DXP/glycine) => TMP/TPP (M00895)
* UDP-MurNAc biosynthesis, Fru-6P => UDP-MurNAc (M00995)
* PreQ1 biosynthesis, GTP => 7-Aminomethyl-7-deazaguanine (M00988)
* Methylcitrate cycle (M00982)
